One subsystem of KBase model GCF_000829195.1, a genome-scale metabolic model of Bacillus sp. OxB-1: 23 reactions and 28 genes.
The model file names no subsystems; reactions are grouped by the subsystem or pathway that their identifiers have in BiGG, VMH, KEGG or MetaCyc, so a group may be only a fragment of its pathway.

reaction | equation | compartment | EC | gene rule | PMID
Proline dehydrogenase | FAD + L-Proline <-> FADH2 + 1-Pyrroline-5-carboxylate | cytosol | 1.5.99.8 | OXB_RS12640 | -
L-Proline:NADP+ 5-oxidoreductase | NADP + L-Proline <-> NADPH + 2 H+ + 1-Pyrroline-5-carboxylate | cytosol | 1.5.1.2 | OXB_RS13630 | -
L-Proline:NAD+ 5-oxidoreductase | NAD + L-Proline <-> NADH + 2 H+ + 1-Pyrroline-5-carboxylate | cytosol | 1.5.1.2 | OXB_RS13630 | -
N2-Acetyl-L-ornithine:2-oxoglutarate aminotransferase | 2-Oxoglutarate + N-Acetylornithine <-> L-Glutamate + 2-Acetamido-5-oxopentanoate | cytosol | 2.6.1.11 | OXB_RS17665 | -
ATP:L-glutamate 5-phosphotransferase | ATP + L-Glutamate <-> ADP + L-Glutamyl 5-phosphate | cytosol | 2.7.2.11 | OXB_RS15300 | -
L-glutamate-5-semialdehyde:NADP+ 5-oxidoreductase (phosphorylating) | NADPH + H+ + L-Glutamyl 5-phosphate -> NADP + Phosphate + L-Glutamate5-semialdehyde | cytosol | 1.2.1.41 | OXB_RS15295 | -
L-glutamate 5-semialdehyde dehydratase (spontaneous) | L-Glutamate5-semialdehyde -> H2O + H+ + 1-Pyrroline-5-carboxylate | cytosol | - | - | -
L-Ornithine:2-oxo-acid aminotransferase | 2-Oxoglutarate + Ornithine <-> L-Glutamate + L-Glutamate5-semialdehyde | cytosol | 2.6.1.13 | OXB_RS00235 | -
Acetyl-CoA:L-glutamate N-acetyltransferase | Acetyl-CoA + L-Glutamate -> CoA + H+ + N-Acetyl-L-glutamate | cytosol | 2.3.1.1 | OXB_RS17675 | -
N2-Acetyl-L-ornithine:L-glutamate N-acetyltransferase | L-Glutamate + N-Acetylornithine <-> Ornithine + N-Acetyl-L-glutamate | cytosol | 2.3.1.35 | OXB_RS17675 | -
Carbamoyl-phosphate:L-ornithine carbamoyltransferase | Ornithine + Carbamoylphosphate -> Phosphate + H+ + Citrulline | cytosol | 2.1.3.3 | OXB_RS16050 | -
L-ornithine carboxy-lyase (putrescine-forming) | Ornithine + H+ -> CO2 + Putrescine | cytosol | 4.1.1.17 | - | -
ATP:N-acetyl-L-glutamate 5-phosphotransferase | ATP + N-Acetyl-L-glutamate <-> ADP + n-acetylglutamyl-phosphate | cytosol | 2.7.2.8 | OXB_RS17670 | -
N-acetyl-L-glutamate-5-semialdehyde:NADP+ 5-oxidoreductase (phosphrylating) | NADPH + H+ + n-acetylglutamyl-phosphate -> NADP + Phosphate + 2-Acetamido-5-oxopentanoate | cytosol | 1.2.1.38 | OXB_RS17680 | -
L-Glutamate 5-semialdehyde:NAD+ oxidoreductase | H2O + NAD + L-Glutamate5-semialdehyde -> NADH + L-Glutamate + 2 H+ | cytosol | 1.2.1.88, 1.5.1.12 | OXB_RS00240 | -
L-arginine carboxy-lyase (agmatine-forming) | L-Arginine + H+ -> CO2 + Agmatine | cytosol | 4.1.1.19 | OXB_RS17510 | -
Agmatine amidinohydrolase | H2O + Agmatine -> Urea + Putrescine | cytosol | 3.5.3.11 | OXB_RS17520 | -
L-Arginine amidinohydrolase | H2O + L-Arginine -> Ornithine + Urea | cytosol | 3.5.3.1 | OXB_RS03370 | -
4-Aminobutyraldehyde:NAD+ oxidoreductase | H2O + NADP + 4-Aminobutanal -> NADPH + 2 H+ + GABA | cytosol | 1.2.1.3 | OXB_RS09460 and OXB_RS15805 and OXB_RS17395 and OXB_RS02180 and OXB_RS02400 and OXB_RS12065 and OXB_RS02135 and OXB_RS16600 and OXB_RS03985 and OXB_RS15725 and OXB_RS03150 | -
L-Proline,2-oxoglutarate:oxygen oxidoreductase (4-hydroxylating) | O2 + 2-Oxoglutarate + L-Proline -> CO2 + Succinate + trans-4-Hydroxy-L-proline | cytosol | 1.14.11.2, 1.14.11.57 | OXB_RS00740 | -
trans-4-Hydroxy-L-proline:(acceptor) oxidoreductase | FAD + trans-4-Hydroxy-L-proline <-> FADH2 + 3-Hydroxy-L-1-pyrroline-5-carboxylate | cytosol | 1.5.-.- | OXB_RS12640 | -
4-aminobutanal:NAD+ 1-oxidoreductase | H2O + NAD + 4-Aminobutanal -> NADH + 2 H+ + GABA | cytosol | 1.2.1.-, 1.2.1.19, 1.2.1.3 | OXB_RS09460 and OXB_RS03985 and OXB_RS15805 and OXB_RS17395 and OXB_RS02180 and OXB_RS02400 and OXB_RS02135 and OXB_RS16600 and OXB_RS12065 and OXB_RS15725 and OXB_RS03150 | -
Urea-1-carboxylate amidohydrolase | H2O + 3 H+ + Allophanate -> 2 CO2 + 2 NH3 | cytosol | 3.5.1.54 | OXB_RS10935 and OXB_RS10940 | -

Genes: OXB_RS15300, OXB_RS17675, OXB_RS12640, OXB_RS17665, OXB_RS17510, OXB_RS17670, OXB_RS03370, OXB_RS13630, OXB_RS17520, OXB_RS09460, OXB_RS15805, OXB_RS17395, OXB_RS02180, OXB_RS02400, OXB_RS12065, OXB_RS02135, OXB_RS16600, OXB_RS03985, OXB_RS15725, OXB_RS03150, OXB_RS00740, OXB_RS15295, OXB_RS00235, OXB_RS17680, OXB_RS00240, OXB_RS10935, OXB_RS10940, OXB_RS16050

Subsystem: Arginine and proline metabolism